A KEGG organism pathway
Organism: Methylocapsa polymorpha (Prokaryotes > Bacteria > Alphaproteobacteria > Methylocapsa)
Derived from the reference map by orthology, which does not show that the pathway is active here.

Reaction sequence 1:
(1) Pyruvate => (S)-2-Acetolactate. (S)-2-Acetolactate + CO2 <=> 2 Pyruvate (R00226, EC 2.2.1.6). Catalysed by acetolactate synthase I/II/III large subunit: RZS28_06990, RZS28_16095; acetolactate synthase I/III small subunit: ilvN (RZS28_16100).
(2) (S)-2-Acetolactate <=> 3-Hydroxy-3-methyl-2-oxobutanoic acid (R05071, EC 1.1.1.86). Catalysed by ketol-acid reductoisomerase: ilvC (RZS28_16110).
(3) 3-Hydroxy-3-methyl-2-oxobutanoic acid => (R)-2,3-Dihydroxy-3-methylbutanoate. (R)-2,3-Dihydroxy-3-methylbutanoate + NADP+ <=> 3-Hydroxy-3-methyl-2-oxobutanoic acid + NADPH + H+ (R04440, EC 1.1.1.86). Catalysed by ketol-acid reductoisomerase: ilvC.
Alternative to steps 2-3: (S)-2-Acetolactate => (R)-2,3-Dihydroxy-3-methylbutanoate. (R)-2,3-Dihydroxy-3-methylbutanoate + NADP+ <=> (S)-2-Acetolactate + NADPH + H+ (R04439, EC 1.1.1.86). Catalysed by ketol-acid reductoisomerase: ilvC.
(4) (R)-2,3-Dihydroxy-3-methylbutanoate => 3-Methyl-2-oxobutanoic acid. (R)-2,3-Dihydroxy-3-methylbutanoate <=> 3-Methyl-2-oxobutanoic acid + H2O (R04441, EC 4.2.1.9). Catalysed by dihydroxy-acid dehydratase: ilvD (RZS28_07000).
(5) 3-Methyl-2-oxobutanoic acid <=> L-Valine. L-Valine + 2-Oxoglutarate <=> 3-Methyl-2-oxobutanoic acid + L-Glutamate (R01214, EC 2.6.1.42). Catalysed by branched-chain amino acid aminotransferase: RZS28_06695, RZS28_14070.
(6) New starting compound: 2-Oxobutanoate => (S)-2-Aceto-2-hydroxybutanoate. Pyruvate + 2-Oxobutanoate <=> (S)-2-Aceto-2-hydroxybutanoate + CO2 (R08648, EC 2.2.1.6). Catalysed by acetolactate synthase I/II/III large subunit: RZS28_06990, RZS28_16095; acetolactate synthase I/III small subunit: ilvN.
(7) (S)-2-Aceto-2-hydroxybutanoate <=> (R)-3-Hydroxy-3-methyl-2-oxopentanoate (R05069, EC 1.1.1.86). Catalysed by ketol-acid reductoisomerase: ilvC.
(8) (R)-3-Hydroxy-3-methyl-2-oxopentanoate => (R)-2,3-Dihydroxy-3-methylpentanoate. (R)-2,3-Dihydroxy-3-methylpentanoate + NADP+ <=> (R)-3-Hydroxy-3-methyl-2-oxopentanoate + NADPH + H+ (R05068, EC 1.1.1.86). Catalysed by ketol-acid reductoisomerase: ilvC.
(9) (R)-2,3-Dihydroxy-3-methylpentanoate => (S)-3-Methyl-2-oxopentanoic acid. (R)-2,3-Dihydroxy-3-methylpentanoate <=> (S)-3-Methyl-2-oxopentanoic acid + H2O (R05070, EC 4.2.1.9). Catalysed by dihydroxy-acid dehydratase: ilvD.
(10) (S)-3-Methyl-2-oxopentanoic acid <=> L-Isoleucine. L-Isoleucine + 2-Oxoglutarate <=> (S)-3-Methyl-2-oxopentanoic acid + L-Glutamate (R02199, EC 2.6.1.42). Catalysed by branched-chain amino acid aminotransferase: RZS28_06695, RZS28_14070.

Reaction sequence 2:
(1) Oxaloacetate + Acetyl-CoA => Citrate. Citrate + CoA <=> Acetyl-CoA + H2O + Oxaloacetate (R00351, EC 2.3.3.1). Catalysed by citrate synthase: gltA (RZS28_05465).
(2) Citrate => Isocitrate. Citrate <=> cis-Aconitate + H2O (R01325, EC 4.2.1.3). Catalysed by aconitate hydratase A / 2-methylisocitrate dehydratase: acnA (RZS28_04440). Then: Isocitrate <=> cis-Aconitate + H2O (R01900, EC 4.2.1.3). Catalysed by aconitate hydratase A / 2-methylisocitrate dehydratase: acnA. Alternatively: Citrate <=> Isocitrate (R01324, EC 4.2.1.3). Catalysed by aconitate hydratase A / 2-methylisocitrate dehydratase: acnA.
(3) Isocitrate => 2-Oxoglutarate. Isocitrate + NADP+ <=> Oxalosuccinate + NADPH + H+ (R01899, EC 1.1.1.42). Catalysed by isocitrate dehydrogenase: RZS28_16200. Then: Oxalosuccinate <=> 2-Oxoglutarate + CO2 (R00268, EC 1.1.1.42). Catalysed by isocitrate dehydrogenase: RZS28_16200. Alternatively: Isocitrate + NADP+ <=> 2-Oxoglutarate + CO2 + NADPH + H+ (R00267, EC 1.1.1.42). Catalysed by isocitrate dehydrogenase: RZS28_16200.

Reaction sequence 3:
(1) L-Glutamate => N-Acetyl-L-glutamate. Acetyl-CoA + L-Glutamate <=> CoA + N-Acetyl-L-glutamate (R00259, EC 2.3.1.1). Catalysed by glutamate N-acetyltransferase / amino-acid N-acetyltransferase: argJ (RZS28_08740).
(2) N-Acetyl-L-glutamate => N-Acetyl-L-glutamate 5-phosphate. ATP + N-Acetyl-L-glutamate <=> ADP + N-Acetyl-L-glutamate 5-phosphate (R02649, EC 2.7.2.8). Catalysed by acetylglutamate kinase: argB (RZS28_13570).
(3) N-Acetyl-L-glutamate 5-phosphate => N-Acetyl-L-glutamate 5-semialdehyde. N-Acetyl-L-glutamate 5-semialdehyde + Orthophosphate + NADP+ <=> N-Acetyl-L-glutamate 5-phosphate + NADPH + H+ (R03443, EC 1.2.1.38). Catalysed by N-acetyl-gamma-glutamyl-phosphate reductase: argC (RZS28_14350).
(4) N-Acetyl-L-glutamate 5-semialdehyde => N-Acetylornithine. N-Acetylornithine + 2-Oxoglutarate <=> N-Acetyl-L-glutamate 5-semialdehyde + L-Glutamate (R02283, EC 2.6.1.11). Catalysed by acetylornithine/N-succinyldiaminopimelate aminotransferase: RZS28_02665.
(5) N-Acetylornithine => L-Ornithine. N-Acetylornithine + H2O <=> Acetate + L-Ornithine (R00669, EC 3.5.1.16). Catalysed by acetylornithine deacetylase: argE (RZS28_14865). Alternatively: N-Acetylornithine + L-Glutamate <=> L-Ornithine + N-Acetyl-L-glutamate (R02282, EC 2.3.1.35). Catalysed by glutamate N-acetyltransferase / amino-acid N-acetyltransferase: argJ.

Reaction sequence 4:
(1) 3-Methyl-2-oxobutanoic acid + Acetyl-CoA => alpha-Isopropylmalate. alpha-Isopropylmalate + CoA <=> Acetyl-CoA + 3-Methyl-2-oxobutanoic acid + H2O (R01213, EC 2.3.3.13). Catalysed by 2-isopropylmalate synthase: cimA (RZS28_15265), RZS28_17910.
(2) alpha-Isopropylmalate => (2R,3S)-3-Isopropylmalate. alpha-Isopropylmalate <=> 2-Isopropylmaleate + H2O (R03968, EC 4.2.1.33). Catalysed by 3-isopropylmalate/(R)-2-methylmalate dehydratase large subunit: leuC (RZS28_17775); 3-isopropylmalate/(R)-2-methylmalate dehydratase small subunit: leuD (RZS28_01870). Then: (2R,3S)-3-Isopropylmalate <=> 2-Isopropylmaleate + H2O (R04001, EC 4.2.1.33). Catalysed by 3-isopropylmalate/(R)-2-methylmalate dehydratase large subunit: leuC; 3-isopropylmalate/(R)-2-methylmalate dehydratase small subunit: leuD.
(3) (2R,3S)-3-Isopropylmalate => 4-Methyl-2-oxopentanoate. (2R,3S)-3-Isopropylmalate + NAD+ <=> (2S)-2-Isopropyl-3-oxosuccinate + NADH + H+ (R04426, EC 1.1.1.85). Catalysed by 3-isopropylmalate dehydrogenase: leuB (RZS28_04435). Then: 4-Methyl-2-oxopentanoate + CO2 <=> (2S)-2-Isopropyl-3-oxosuccinate (R01652). Non-enzymatic.

Reaction sequence 5 (genes listed for only part of it):
(1) Pyruvate => (R)-2-Methylmalate. Reaction R07399. No gene is listed for this step.
(2) (R)-2-Methylmalate => 2-Methylmaleate. (R)-2-Methylmalate <=> 2-Methylmaleate + H2O (R03896, EC 4.2.1.35). Catalysed by 3-isopropylmalate/(R)-2-methylmalate dehydratase large subunit: leuC; 3-isopropylmalate/(R)-2-methylmalate dehydratase small subunit: leuD.
(3) 2-Methylmaleate => D-erythro-3-Methylmalate. 2-Methylmaleate + H2O <=> D-erythro-3-Methylmalate (R03898, EC 4.2.1.35). Catalysed by 3-isopropylmalate/(R)-2-methylmalate dehydratase large subunit: leuC; 3-isopropylmalate/(R)-2-methylmalate dehydratase small subunit: leuD.
(4) D-erythro-3-Methylmalate => 2-Oxobutanoate. 2-Oxobutanoate + CO2 + NADH + H+ <=> D-erythro-3-Methylmalate + NAD+ (R00994, EC 1.1.1.85). Catalysed by 3-isopropylmalate dehydrogenase: leuB.

Further reactions:
L-Aspartate => 4-Phospho-L-aspartate. ATP + L-Aspartate <=> ADP + 4-Phospho-L-aspartate (R00480, EC 2.7.2.4). Catalysed by aspartate kinase: RZS28_11675.
4-Phospho-L-aspartate => L-Aspartate 4-semialdehyde. L-Aspartate 4-semialdehyde + Orthophosphate + NADP+ <=> 4-Phospho-L-aspartate + NADPH + H+ (R02291, EC 1.2.1.11). Catalysed by aspartate-semialdehyde dehydrogenase: RZS28_04420.
Links 2-Oxoglutarate + L-Phenylalanine and L-Glutamate + Phenylpyruvate. L-Phenylalanine + 2-Oxoglutarate <=> Phenylpyruvate + L-Glutamate (R00694, EC 2.6.1.1). Catalysed by aspartate aminotransferase: RZS28_04335.
Links 2-Oxoglutarate + L-Tyrosine and L-Glutamate + 3-(4-Hydroxyphenyl)pyruvate. L-Tyrosine + 2-Oxoglutarate <=> 3-(4-Hydroxyphenyl)pyruvate + L-Glutamate (R00734, EC 2.6.1.1). Catalysed by aspartate aminotransferase: RZS28_04335.
2-Oxoglutarate => Succinyl-CoA. 2-Oxoglutarate + CoA + NAD+ <=> Succinyl-CoA + CO2 + NADH + H+ (R08549, EC 1.2.1.105). Catalysed by 2-oxoglutarate dehydrogenase E1 component: RZS28_04575; dihydrolipoyl dehydrogenase: lpdA (RZS28_04595), lpdA (RZS28_16770); 2-oxoglutarate dehydrogenase E2 component (dihydrolipoamide succinyltransferase): odhB (RZS28_04580).
2-Oxoadipate => Glutaryl-CoA. 2-Oxoadipate + CoA + NAD+ <=> Glutaryl-CoA + CO2 + NADH + H+ (R01933, EC 1.2.1.-). Catalysed by dihydrolipoyl dehydrogenase: lpdA; 2-oxoglutarate dehydrogenase E2 component (dihydrolipoamide succinyltransferase): odhB.
Pyruvate => Acetyl-CoA. Pyruvate + CoA + NAD+ <=> Acetyl-CoA + CO2 + NADH + H+ (R00209, EC 1.2.1.104). Catalysed by pyruvate dehydrogenase E1 component subunit alpha: pdhA (RZS28_16790); pyruvate dehydrogenase E1 component subunit beta: RZS28_16785; dihydrolipoyl dehydrogenase: lpdA; pyruvate dehydrogenase E2 component (dihydrolipoyllysine-residue acetyltransferase): RZS28_16775.
3-Methyl-2-oxobutanoic acid => 2-Methylpropanoyl-CoA. 3-Methyl-2-oxobutanoic acid + CoA + NAD+ <=> 2-Methylpropanoyl-CoA + CO2 + NADH + H+ (R01210, EC 1.2.1.25). Catalysed by 2-oxoisovalerate dehydrogenase E1 component subunit alpha: pdhA (RZS28_06665); 2-oxoisovalerate dehydrogenase E1 component subunit beta: RZS28_06670; dihydrolipoyl dehydrogenase: lpdA; 2-oxoisovalerate dehydrogenase E2 component (dihydrolipoyl transacylase): RZS28_06675.
2-Oxobutanoate <=> (S)-2-Aminobutanoate. (S)-2-Aminobutanoate + 2-Oxoglutarate <=> 2-Oxobutanoate + L-Glutamate (R10991, EC 2.6.1.42). Catalysed by branched-chain amino acid aminotransferase: RZS28_06695, RZS28_14070.
(S)-3-Methyl-2-oxopentanoic acid => (S)-2-Methylbutanoyl-CoA. (S)-3-Methyl-2-oxopentanoic acid + CoA + NAD+ <=> (S)-2-Methylbutanoyl-CoA + CO2 + NADH + H+ (R03171, EC 1.2.1.25). Catalysed by 2-oxoisovalerate dehydrogenase E1 component subunit alpha: pdhA; 2-oxoisovalerate dehydrogenase E1 component subunit beta: RZS28_06670; dihydrolipoyl dehydrogenase: lpdA; 2-oxoisovalerate dehydrogenase E2 component (dihydrolipoyl transacylase): RZS28_06675.
Oxaloacetate <=> L-Aspartate. L-Aspartate + 2-Oxoglutarate <=> Oxaloacetate + L-Glutamate (R00355, EC 2.6.1.1). Catalysed by aspartate aminotransferase: RZS28_04335.
alpha-Isopropylmalate => (2R,3S)-3-Isopropylmalate. (2R,3S)-3-Isopropylmalate <=> alpha-Isopropylmalate (R10170, EC 4.2.1.33). Catalysed by 3-isopropylmalate/(R)-2-methylmalate dehydratase large subunit: leuC; 3-isopropylmalate/(R)-2-methylmalate dehydratase small subunit: leuD.
(2R,3S)-3-Isopropylmalate => 4-Methyl-2-oxopentanoate. (2R,3S)-3-Isopropylmalate + NAD+ <=> 4-Methyl-2-oxopentanoate + CO2 + NADH + H+ (R10052, EC 1.1.1.85). Catalysed by 3-isopropylmalate dehydrogenase: leuB.
4-Methyl-2-oxopentanoate <=> L-Leucine. L-Leucine + 2-Oxoglutarate <=> 4-Methyl-2-oxopentanoate + L-Glutamate (R01090, EC 2.6.1.42). Catalysed by branched-chain amino acid aminotransferase: RZS28_06695, RZS28_14070.
4-Methyl-2-oxopentanoate => 3-Methylbutanoyl-CoA. 4-Methyl-2-oxopentanoate + CoA + NAD+ <=> 3-Methylbutanoyl-CoA + CO2 + NADH + H+ (R01651, EC 1.2.1.25). Catalysed by 2-oxoisovalerate dehydrogenase E1 component subunit alpha: pdhA; 2-oxoisovalerate dehydrogenase E1 component subunit beta: RZS28_06670; dihydrolipoyl dehydrogenase: lpdA; 2-oxoisovalerate dehydrogenase E2 component (dihydrolipoyl transacylase): RZS28_06675.
L-Alanine <=> Pyruvate. L-Alanine + Glyoxylate <=> Pyruvate + Glycine (R00369, EC 2.6.1.44). Catalysed by alanine-glyoxylate transaminase / serine-glyoxylate transaminase / serine-pyruvate transaminase: RZS28_09820.
2-(2'-Methylthio)ethylmalic acid <=> 3-(2'-Methylthio)ethylmalic acid (R08620, EC 4.2.1.170). Catalysed by 3-isopropylmalate/(R)-2-methylmalate dehydratase large subunit: leuC.
Links 2-Oxo-5-methylthiopentanoic acid and Homomethionine. 2-Oxo-5-methylthiopentanoic acid + L-Amino acid <=> Homomethionine + 2-Oxo acid (R08622, EC 2.6.1.-). Catalysed by branched-chain amino acid aminotransferase: RZS28_06695, RZS28_14070.
2-(3'-Methylthio)propylmalic acid <=> 3-(3'-Methylthio)propylmalic acid (R08624, EC 4.2.1.170). Catalysed by 3-isopropylmalate/(R)-2-methylmalate dehydratase large subunit: leuC.
Links 2-Oxo-6-methylthiohexanoic acid and Dihomomethionine. 2-Oxo-6-methylthiohexanoic acid + L-Amino acid <=> Dihomomethionine + 2-Oxo acid (R08626, EC 2.6.1.-). Catalysed by branched-chain amino acid aminotransferase: RZS28_06695, RZS28_14070.
2-(4'-Methylthio)butylmalic acid <=> 3-(4'-Methylthio)butylmalic acid (R08628, EC 4.2.1.170). Catalysed by 3-isopropylmalate/(R)-2-methylmalate dehydratase large subunit: leuC.
2-(5'-Methylthio)pentylmalic acid <=> 3-(5'-Methylthio)pentylmalic acid (R08634, EC 4.2.1.170). Catalysed by 3-isopropylmalate/(R)-2-methylmalate dehydratase large subunit: leuC.
2-(6'-Methylthio)hexylmalic acid <=> 3-(6'-Methylthio)hexylmalic acid (R08641, EC 4.2.1.170). Catalysed by 3-isopropylmalate/(R)-2-methylmalate dehydratase large subunit: leuC.
2-(7'-Methylthio)heptylmalic acid <=> 3-(7'-Methylthio)heptylmalic acid (R08645, EC 4.2.1.170). Catalysed by 3-isopropylmalate/(R)-2-methylmalate dehydratase large subunit: leuC.

This pathway is 2-Oxocarboxylic acid metabolism - Methylocapsa polymorpha.
KEGG pathway mpol01210
Class: Pathway map

Modules complete in this genome:
Valine/isoleucine biosynthesis, pyruvate => valine / 2-oxobutanoate => isoleucine (M00019)
Ornithine biosynthesis, glutamate => ornithine (M00028)
Citrate cycle, first carbon oxidation, oxaloacetate => 2-oxoglutarate (M00010)
Citrate cycle, second carbon oxidation, 2-oxoglutarate => oxaloacetate (M00011)
Leucine biosynthesis, 2-oxoisovalerate => 2-oxoisocaproate (M00432)
Pyruvate oxidation, pyruvate => acetyl-CoA (M00307)
